# Terpenoid backbone biosynthesis - Lacticaseibacillus paracasei subsp. paracasei
KEGG pathway lpap00900
Organism: Lacticaseibacillus paracasei subsp. paracasei (Prokaryotes > Bacteria > Bacilli > Lacticaseibacillus)
Genes are placed on KEGG's reference pathway by orthology. The organism may not use every step.
Class: Metabolism > Metabolism of terpenoids and polyketides

## C10-C20 isoprenoid biosynthesis, bacteria (module M00364, complete in this genome)
1. Dimethylallyl diphosphate + Isopentenyl diphosphate => Geranyl diphosphate. Dimethylallyl diphosphate + Isopentenyl diphosphate <=> Diphosphate + Geranyl diphosphate (R01658, EC 2.5.1.1). Catalysed by geranylgeranyl diphosphate synthase, type II: LBPC_1559.
2. Geranyl diphosphate + Isopentenyl diphosphate => trans,trans-Farnesyl diphosphate. Geranyl diphosphate + Isopentenyl diphosphate <=> Diphosphate + trans,trans-Farnesyl diphosphate (R02003, EC 2.5.1.10). Catalysed by geranylgeranyl diphosphate synthase, type II: LBPC_1559.
3. trans,trans-Farnesyl diphosphate + Isopentenyl diphosphate => Geranylgeranyl diphosphate. trans,trans-Farnesyl diphosphate + Isopentenyl diphosphate <=> Diphosphate + Geranylgeranyl diphosphate (R02061, EC 2.5.1.29). Catalysed by geranylgeranyl diphosphate synthase, type II: LBPC_1559.

## C5 isoprenoid biosynthesis, mevalonate pathway (module M00095, partly present)
1. Acetyl-CoA <=> Acetoacetyl-CoA. 2 Acetyl-CoA <=> CoA + Acetoacetyl-CoA (R00238, EC 2.3.1.9). Catalysed by acetyl-CoA C-acetyltransferase: LBPC_1703.
2. Acetoacetyl-CoA + Acetyl-CoA => (S)-3-Hydroxy-3-methylglutaryl-CoA. (S)-3-Hydroxy-3-methylglutaryl-CoA + CoA <=> Acetyl-CoA + H2O + Acetoacetyl-CoA (R01978, EC 2.3.3.10). Catalysed by hydroxymethylglutaryl-CoA synthase: LBPC_1701.
3. (S)-3-Hydroxy-3-methylglutaryl-CoA => (R)-Mevalonate. Reaction R02082. No gene is listed for this step.
4. (R)-Mevalonate => (R)-5-Phosphomevalonate. ATP + (R)-Mevalonate <=> ADP + (R)-5-Phosphomevalonate (R02245, EC 2.7.1.36). Catalysed by mevalonate kinase: LBPC_1413.
5. (R)-5-Phosphomevalonate => (R)-5-Diphosphomevalonate. ATP + (R)-5-Phosphomevalonate <=> ADP + (R)-5-Diphosphomevalonate (R03245, EC 2.7.4.2). Catalysed by phosphomevalonate kinase: LBPC_1026.
6. (R)-5-Diphosphomevalonate => Isopentenyl diphosphate. ATP + (R)-5-Diphosphomevalonate <=> ADP + Orthophosphate + Isopentenyl diphosphate + CO2 (R01121, EC 4.1.1.33). Catalysed by diphosphomevalonate decarboxylase: LBPC_1414.
7. Isopentenyl diphosphate <=> Dimethylallyl diphosphate (R01123, EC 5.3.3.2). Catalysed by isopentenyl-diphosphate Delta-isomerase: LBPC_1415.

## Further reactions
- (S)-3-Hydroxy-3-methylglutaryl-CoA <=> (R)-Mevalonate. (R)-Mevalonate + CoA + 2 NAD+ <=> (S)-3-Hydroxy-3-methylglutaryl-CoA + 2 NADH + 2 H+ (R02081, EC 1.1.1.88). Catalysed by hydroxymethylglutaryl-CoA reductase: LBPC_1702.
- 4-(Cytidine 5'-diphospho)-2-C-methyl-D-erythritol => 2-Phospho-4-(cytidine 5'-diphospho)-2-C-methyl-D-erythritol. 4-(Cytidine 5'-diphospho)-2-C-methyl-D-erythritol + ATP <=> 2-Phospho-4-(cytidine 5'-diphospho)-2-C-methyl-D-erythritol + ADP (R05634, EC 2.7.1.148). Catalysed by 4-diphosphocytidyl-2-C-methyl-D-erythritol kinase: LBPC_2540.
- trans,trans-Farnesyl diphosphate => di-trans,poly-cis-Undecaprenyl diphosphate. trans,trans-Farnesyl diphosphate + 8 Isopentenyl diphosphate <=> di-trans,poly-cis-Undecaprenyl diphosphate + 8 Diphosphate (R06447, EC 2.5.1.31). Catalysed by undecaprenyl diphosphate synthase: LBPC_1504.

## Modules complete in this genome
- C10-C20 isoprenoid biosynthesis, bacteria (M00364)
